Histidine Metabolism in Bacteroides thetaiotaomicron VPI-5482
Subsystem of iAH991 (opencobra/cobratoolbox), a genome-scale metabolic model of Bacteroides thetaiotaomicron VPI-5482. It holds 13 reactions and 15 genes.

- ATP(4-) + 5-Phospho-alpha-D-ribose 1-diphosphate → Diphosphate + 1-(5-Phosphoribosyl)-ATP in the cytosol. ATP phosphoribosyltransferase (EC 2.4.2.17), encoded by BT_0200.
- H2O + 1-(5-Phosphoribosyl)-ATP → H+ + Diphosphate + 1-(5-Phosphoribosyl)-AMP in the cytosol. phosphoribosyl-ATP pyrophosphatase (EC 3.6.1.31), encoded by BT_1377.
- H2O + 1-(5-Phosphoribosyl)-AMP → 1-(5-Phosphoribosyl)-5-[(5-phosphoribosylamino)methylideneamino]imidazole-4-carboxamide in the cytosol. phosphoribosyl-AMP cyclohydrolase (EC 3.5.4.19), encoded by BT_1377.
- 1-(5-Phosphoribosyl)-5-[(5-phosphoribosylamino)methylideneamino]imidazole-4-carboxamide ⇌ 5-[(5-phospho-1-deoxyribulos-1-ylamino)methylideneamino]-1-(5-phosphoribosyl)imidazole-4-carboxamide in the cytosol. 1-(5-phosphoribosyl)-5-[(5-phosphoribosylamino)methylideneamino)imidazole-4-carboxamide isomerase (EC 5.3.1.16), encoded by BT_1379.
- L-Glutamine + 5-[(5-phospho-1-deoxyribulos-1-ylamino)methylideneamino]-1-(5-phosphoribosyl)imidazole-4-carboxamide → H+ + L-Glutamate + 5-Amino-1-(5-Phospho-D-ribosyl)imidazole-4-carboxamide + D-erythro-1-(Imidazol-4-yl)glycerol 3-phosphate in the cytosol. Imidazole-glycerol-3-phosphate synthase (EC 2.4.2.-, 4.1.3.-, 4.3.2.), encoded by BT_1378 and BT_1380.
- D-erythro-1-(Imidazol-4-yl)glycerol 3-phosphate → H2O + 3-(Imidazol-4-yl)-2-oxopropyl phosphate in the cytosol. imidazoleglycerol-phosphate dehydratase (EC 4.2.1.19), encoded by BT_0203.
- 2-Oxoglutarate + L-Histidinol phosphate ⇌ L-Glutamate + 3-(Imidazol-4-yl)-2-oxopropyl phosphate in the cytosol. Histidinol-phosphate aminotransferase (EC 2.6.1.9), encoded by BT_0202.
- H2O + carnosine ⇌ L-Histidine + beta-Alanine in the cytosol. hydrolysis of L-Carnosine for uptake, encoded by BT_4045 or BT_1615.
- L-Histidine → Ammonium + Urocanate in the cytosol. Histidine ammonia-lyase (EC 4.3.1.3), encoded by BT_2690.
- H2O + Urocanate → 4-Imidazolone-5-propanoate in the cytosol. urocanase (EC 4.2.1.49), encoded by BT_2694.
- H2O + 4-Imidazolone-5-propanoate → H+ + N-Formimidoyl-L-glutamate in the cytosol. imidazolonepropionase (EC 3.5.2, 3.5.2.7), encoded by BT_2692.
- H2O + L-Histidinol phosphate → phosphate + L-Histidinol in the cytosol. histidinol-phosphatase (EC 3.1.3.15), encoded by BT_0203 or BT_1478 or BT_4257.
- H2O + 2 NAD+ + L-Histidinol → 3 H+ + 2 NADH + L-Histidine in the cytosol. histidinol dehydrogenase (EC 1.1.1.23), encoded by BT_0201.

Genes: BT_0200, BT_4045, BT_1615, BT_2690, BT_0201, BT_0203, BT_1478, BT_4257, BT_0202, BT_1378, BT_1380, BT_2692, BT_1377, BT_1379, BT_2694